374930.9 (emmamglass/PATHGENN): Riboflavin metabolism
Organism: Haemophilus influenzae PittEE
10 reactions and 11 genes.
The model file names no subsystems; reactions are grouped by the subsystem or pathway that their identifiers have in BiGG, VMH, KEGG or MetaCyc, so a group may be only a fragment of its pathway.
Gene identifiers with a prefix, such as hip:CGSHiEE_07245, appear to be sequence matches in KEGG and can belong to other species.

- 5-Amino-6--5-phosphoribitylaminouracil + NADP <=> NADPH + H+ + 5-Amino-6--5-phosphoribosylaminouracil in the cytosol. 5-Amino-6-(5-Phosphoribitylamino)Uracil:Nadp+ 1'-Oxidoreductase (EC 1.1.1.193), encoded by hip:CGSHiEE_07245.
- H2O + 5-Amino-6--5-phosphoribitylaminouracil => 4--1-D-Ribitylamino-5-aminouracil + Phosphate in the cytosol. 5-amino-6-(5-phosphoribitylamino)uracil phosphatase (EC 3.1.3.-, 3.1.3.104), encoded by fpd:CTM68_09610 or lrn:CMV25_00650 or tab:CIG75_05160.
- 3-4-dihydroxy-2-butanone4-phosphate + 4--1-D-Ribitylamino-5-aminouracil => 6-7-Dimethyl-8--1-D-ribityllumazine + 2 H2O + Phosphate + H+ in the cytosol. 5-amino-6-(D-ribitylamino)uracil butanedionetransferase (EC 2.5.1.78), encoded by hit:NTHI1616.
- H+ + 2 6-7-Dimethyl-8--1-D-ribityllumazine => Riboflavin + 4--1-D-Ribitylamino-5-aminouracil in the cytosol. 6,7-Dimethyl-8-(1-D-ribityl)lumazine:6,7-dimethyl-8-(1-D-ribityl) (EC 2.5.1.9), encoded by hit:NTHI1429.
- Riboflavin + ATP <=> FMN + ADP in the cytosol. ATP:riboflavin 5'-phosphotransferase (EC 2.7.1.26), encoded by hip:CGSHiEE_07145 or sbr:SY1_23010.
- ATP + FMN => FAD + PPi in the cytosol. ATP:FMN adenylyltransferase (EC 2.7.7.2), encoded by hip:CGSHiEE_07145 or sbr:SY1_23010.
- H2O + FMN => Phosphate + H+ + Riboflavin in the cytosol. Fmn Hydrolase (EC 3.1.3.-, 3.1.3.102, 3.1.3.2), encoded by hip:CGSHiEE_00520.
- 3 H2O + GTP => PPi + Formate + 3 H+ + 2,5-Diamino-6-(5'-phosphoribosylamino)-4-pyrimidineone in the cytosol. GTP 7,8-8,9-dihydrolase (diphosphate-forming) (EC 3.5.4.25), encoded by hip:CGSHiEE_02170.
- 2,5-Diamino-6-(5'-phosphoribosylamino)-4-pyrimidineone + H2O + H+ => 5-Amino-6--5-phosphoribosylaminouracil + NH3 in the cytosol. 2,5-Diamino-6-hydroxy-4-(5-phosphoribosylamino)-pyrimidine 2-aminohydrolase (EC 3.5.4.26), encoded by hip:CGSHiEE_07245.
- D-Ribulose5-phosphate => Formate + H+ + 3-4-dihydroxy-2-butanone4-phosphate in the cytosol. 3,4-Dihydroxy-2-butanone 4-phosphate synthase (EC 4.1.99.12), encoded by hip:CGSHiEE_08270.